# Phosphatidylethanolamine Biosynthesis PE(20:0/20:4(5Z,8Z,11Z,14Z)) (SMP0071572, PW072588)

Organism: Mus musculus
Category: Metabolite Pathway / Metabolic
Propagated by homology from PW016292

## Summary
Phosphatidylethanolamines (PE) are a class of phospholipids that incorporate a phosphoric acid headgroup into a diacylglycerol backbone. They are the second most abundant phospholipid in eukaryotic cell membranes, and contrary to phosphatidylcholine, it is concentrated with phosphatidylserine in the cell membrane's inner leaflet. In the visualization, all enzymes that are dark green in colour are membrane-localized. The first pathway synthesizes phosphatidylethanolamine from ethanolamine via the Kennedy pathway. First, the cytosol-localized enzyme choline/ethanolamine kinase catalyzes the conversion of choline into phosphocholine. Second, choline-phosphate cytidylyltransferase, localized to the endoplasmic reticulum membrane, catalyzes the conversion of phosphocholine to CDP-choline. Last, choline/ethanolaminephosphotransferase catalyzes phosphatidylcholine biosynthesis from CDP-choline. It requires either magnesium or manganese ions as cofactors. Phosphatidylethanolamine is also synthesized from phosphatidylserine at the mitochondrial inner membrane by phosphatidylserine decarboxylase. Phosphatidylserine, itself, is synthesized using a base-exchange reaction with phosphatidylcholine. This reaction is catalyzed by phosphatidylserine synthase which is located in the endoplasmic reticulum membrane.

## Proteins
Phosphatidylserine synthase 1 (Ptdss1, Q99LH2); Ethanolamine-phosphate cytidylyltransferase (Pcyt2, Q922E4); Choline kinase alpha (Chka, O54804); Choline/ethanolaminephosphotransferase 1 (Cept1, Q8BGS7); Phosphatidylserine decarboxylase proenzyme, mitochondrial (Pisd, Q8BSF4)

## Metabolites
Adenosine diphosphate; Adenosine triphosphate; CDP-Ethanolamine; Carbon dioxide; Choline; Cytidine monophosphate; Cytidine triphosphate; DG(20:0/20:4(5Z,8Z,11Z,14Z)/0:0); Ethanolamine; Hydrogen Ion; L-Serine; O-Phosphoethanolamine; PC(20:0/20:4(5Z,8Z,11Z,14Z)); PE(20:0/20:4(5Z,8Z,11Z,14Z)); PS(20:0/20:4(5Z,8Z,11Z,14Z)); Pyrophosphate

## Steps
1. L-Serine + PC(20:0/20:4(5Z,8Z,11Z,14Z)) => PS(20:0/20:4(5Z,8Z,11Z,14Z)) + Choline; enzyme: Phosphatidylserine synthase 1 (Ptdss1); EC 2.7.8.-
2. Transport: PS(20:0/20:4(5Z,8Z,11Z,14Z)) [Endoplasmic Reticulum Membrane] => PS(20:0/20:4(5Z,8Z,11Z,14Z)) [Mitochondrial Inner Membrane]
3. PS(20:0/20:4(5Z,8Z,11Z,14Z)) => Carbon dioxide + PE(20:0/20:4(5Z,8Z,11Z,14Z)); enzyme: Phosphatidylserine decarboxylase proenzyme, mitochondrial (Pisd)
4. Transport: PE(20:0/20:4(5Z,8Z,11Z,14Z)) [Endoplasmic Reticulum Membrane] => PE(20:0/20:4(5Z,8Z,11Z,14Z)) [Mitochondrial Inner Membrane]
5. Ethanolamine + Adenosine triphosphate => Adenosine diphosphate + Hydrogen Ion + O-Phosphoethanolamine; enzyme: Choline kinase alpha (Chka); EC 2.7.1.82
6. Cytidine triphosphate + O-Phosphoethanolamine => CDP-Ethanolamine + Pyrophosphate; enzyme: Ethanolamine-phosphate cytidylyltransferase (Pcyt2); EC 2.7.7.14
7. CDP-Ethanolamine + DG(20:0/20:4(5Z,8Z,11Z,14Z)/0:0) => Cytidine monophosphate + PE(20:0/20:4(5Z,8Z,11Z,14Z)); enzyme: Choline/ethanolaminephosphotransferase 1 (Cept1)

## Linked pathways
Phosphatidylcholine Biosynthesis via PC(20:0/20:4(5Z,8Z,11Z,14Z))

## References
PMID 19468303, PMID 15489334, PMID 15161093, PMID 21183079, PMID 10432300, PMID 16141072, PMID 6862014